filtered-Reactions.tbl (DriesClose/Validation-PaRMMoSaHN): tropane alkaloids biosynthesis
Organism: an organism or community that the file does not name
4 reactions and 3 genes.

1. L-arogenate:2-oxoglutarate aminotransferase (rxn01270_c0), EC 2.6.1.78
   Oxaloacetate + Pretyrosine ⇌ L-Aspartate + Prephenate  (cytosol)
   Genes: EABAIN_00200 or EABAIN_10010

2. L-Phenylalanine:2-oxoglutarate aminotransferase (rxn00493_c0), EC 2.6.1.1, 2.6.1.57, 2.6.1.27
   2-Oxoglutarate + L-Phenylalanine ⇌ L-Glutamate + Phenylpyruvate  (cytosol)
   Genes: EABAIN_00200 or EABAIN_00975 or EABAIN_10010

3. L-Tyrosine:2-oxoglutarate aminotransferase (rxn00527_c0), EC 2.6.1.1
   2-Oxoglutarate + L-Tyrosine ⇌ L-Glutamate + p-hydroxyphenylpyruvate  (cytosol)
   Genes: EABAIN_00200 or EABAIN_00975 or EABAIN_10010

4. 2-keto-4-methylthiobutyrate transamination (rxn05108_c0), EC 2.6.1.57
   L-Glutamate + 4-methylthio 2-oxobutyrate ⇌ 2-Oxoglutarate + L-Methionine  (cytosol)
   Genes: EABAIN_10010

Genes: EABAIN_00200, EABAIN_00975, EABAIN_10010